Starch and sucrose metabolism in Lactiplantibacillus pentosus
Subsystem of Lactobacillus pentosus MP-10 (Tjmoutinho/Lactobacillus), a genome-scale metabolic model of Lactiplantibacillus pentosus. It holds 10 reactions and 15 genes.
The model file names no subsystems; reactions are grouped by the subsystem or pathway that their identifiers have in BiGG, VMH, KEGG or MetaCyc, so a group may be only a fragment of its pathway.

reaction | equation | compartment | EC | gene rule | PMID
rxn00695_c: ATP:alpha-D-glucose-1-phosphate adenylyltransferase | ATP + Glucose-1-phosphate <-> PPi + ADPglucose | cytosol | 2.7.7.27 | 1028490_._4_._peg_._206 and 1028490_._4_._peg_._207 | -
rxn01966_c: alpha,alpha-Trehalose:orthophosphate beta-D-glucosyltransferase | Phosphate + TRHL <-> D-Glucose + beta-D-Glucose 1-phosphate | cytosol | 2.4.1.64 | 1028490_._4_._peg_._1930 or 1028490_._4_._peg_._399 | -
rxn01132_c: Maltose:phosphate 1-beta-D-glucosyltransferase | Phosphate + Maltose <-> D-Glucose + beta-D-Glucose 1-phosphate | cytosol | 2.4.1.8 | 1028490_._4_._peg_._1930 or 1028490_._4_._peg_._399 | -
rxn00606_c: alpha,alpha-Trehalose-6-phosphate phosphoglucohydrolase | H2O + Trehalose 6-phosphate <-> D-Glucose + D-glucose-6-phosphate | cytosol | 3.2.1.122, 3.2.1.93 | 1028490_._4_._peg_._488 | -
rxn05746_c: Maltodextrin glucosidase (maltotriose) | H2O + Amylotriose <-> D-Glucose + Maltose | cytosol | 2.4.1.8, 3.2.1.20 | 1028490_._4_._peg_._3653 or 1028490_._4_._peg_._392 or 1028490_._4_._peg_._408 or 1028490_._4_._peg_._411 | -
rxn00022_c: maltose glucohydrolase | H2O + Maltose -> 2 D-Glucose | cytosol | 3.2.1.20 | (1028490_._4_._peg_._3653 or 1028490_._4_._peg_._392 or 1028490_._4_._peg_._408 or 1028490_._4_._peg_._411) or 1028490_._4_._peg_._3569 or 1028490_._4_._peg_._3661 | -
rxn01967_c: beta-D-Glucose 1-phosphate 1,6-phosphomutase | beta-D-Glucose 1-phosphate <-> beta-D-Glucose 6-phosphate | cytosol | 5.4.2.6 | (1028490_._4_._peg_._213 or 1028490_._4_._peg_._274) or (1028490_._4_._peg_._213 or 1028490_._4_._peg_._274) | -
rxn00020_c: cellobiose glucohydrolase | H2O + CELB -> 2 beta-D-Glucose | cytosol | 3.2.1.21 | 1028490_._4_._peg_._3234 | -
rxn01215_c: 3-phospho-D-glyceroyl-phosphate:alpha-D-glucose-1-phosphate 6-phosphotransferase | H+ + Glucose-1-phosphate + 1,3-Bisphospho-D-glycerate <-> 3-Phosphoglycerate + alpha-D-glucose-1,6-biphosphate | cytosol | 2.7.1.106 | 1028490_._4_._peg_._2077 | -
rxn00222_c: cellobiose glucohydrolase | H2O + CELB -> 2 D-Glucose | cytosol | 3.2.1.21, 3.2.1.74 | 1028490_._4_._peg_._3234 | -